AGORA 1.03 Bacillus clausii KSM-K16: Miscellaneous
Organism: Bacillus clausii KSM-K16
3 reactions and 4 genes.

- carbon dioxide + Water ⇌ proton + Bicarbonate in the cytosol. Carboxylic Acid Dissociation, encoded by g.2880.peg.2840 or g.2880.peg.2544.
- Water + triphosphate(5-) → proton + hydrogenphosphate + Diphosphate in the cytosol. Inorganic Triphosphatase (EC 3.6.1.25), no gene assigned.
- Hydrogen peroxide + methanol → formaldehyde + 2 Water in the cytosol. Peroxidase (Multiple Substrates) (EC 1.11.1.21, 1.11.1.6, 1.11.1.7), encoded by g.2880.peg.3367 or g.2880.peg.49.